iJN1462 (nk17111025-hub/ATCC23270-GEM): Cell Envelope Biosynthesis
Organism: Pseudomonas putida KT2440
104 reactions and 46 genes.
The model file names no subsystems; reactions are grouped by the subsystem or pathway that their identifiers have in BiGG, VMH, KEGG or MetaCyc, so a group may be only a fragment of its pathway.

reaction | equation | compartment | EC | gene rule | PMID
3 oxoacyl acyl carrier protein reductase n C40 | Acetoacetyl_ACP + H + Nicotinamide adenine dinucleotide phosphate reduced <=> 3R 3 Hydroxyacyl acyl carrier protein + NADP+ | cytosol | 1.1.1.100 | fabG [PP_1914] | -
3 hydroxyacyl acyl carrier protein dehydratase n C40 | 3R 3 Hydroxyacyl acyl carrier protein => But 2 enoyl acyl carrier protein + H2O | cytosol | 4.2.1.58 | fabZ [PP_1602] or fabA [PP_4174] | -
enoyl acyl carrier protein reductase NADPH n C40 | But 2 enoyl acyl carrier protein + H + Nicotinamide adenine dinucleotide phosphate reduced => Butyryl ACP n C40ACP + NADP+ | cytosol | 2.3.1.86 | - | -
3 oxoacyl acyl carrier protein synthase n C60 | Butyryl ACP n C40ACP + H + Malonyl acyl carrier protein => 3 Oxohexanoyl acyl carrier protein + acyl carrier protein + CO2 | cytosol | 2.3.1.86 | fabF [PP_1916] or fabB [PP_4175] or PP_3303 | -
3 oxoacyl acyl carrier protein reductase n C60 | 3 Oxohexanoyl acyl carrier protein + H + Nicotinamide adenine dinucleotide phosphate reduced <=> R 3 Hydroxyhexanoyl acyl carrier protein + NADP+ | cytosol | 1.1.1.100, 2.3.1.-, 2.3.1.85 | fabG [PP_1914] | -
3 hydroxyacyl acyl carrier protein dehydratase n C60 | R 3 Hydroxyhexanoyl acyl carrier protein => H2O + trans Hex 2 enoyl acyl carrier protein | cytosol | 2.3.1.-, 2.3.1.85, 2.3.1.86 | fabA [PP_4174] or fabZ [PP_1602] | -
enoyl acyl carrier protein reductase NADPH n C60 | H + Nicotinamide adenine dinucleotide phosphate reduced + trans Hex 2 enoyl acyl carrier protein => Hexanoyl ACP n C60ACP + NADP+ | cytosol | 2.3.1.86 | - | -
3 oxoacyl acyl carrier protein synthase n C80 | H + Hexanoyl ACP n C60ACP + Malonyl acyl carrier protein => 3 Oxooctanoyl acyl carrier protein + acyl carrier protein + CO2 | cytosol | 2.3.1.86 | fabF [PP_1916] or fabB [PP_4175] or PP_3303 | -
3 oxoacyl acyl carrier protein reductase n C80 | 3 Oxooctanoyl acyl carrier protein + H + Nicotinamide adenine dinucleotide phosphate reduced <=> R 3 Hydroxyoctanoyl acyl carrier protein + NADP+ | cytosol | 1.1.1.100, 2.3.1.-, 2.3.1.85 | fabG [PP_1914] | -
3 hydroxyacyl acyl carrier protein dehydratase n C80 | R 3 Hydroxyoctanoyl acyl carrier protein => H2O + trans Oct 2 enoyl acyl carrier protein | cytosol | 2.3.1.-, 2.3.1.85, 2.3.1.86 | fabZ [PP_1602] or fabA [PP_4174] | -
enoyl acyl carrier protein reductase NADPH n C80 | H + Nicotinamide adenine dinucleotide phosphate reduced + trans Oct 2 enoyl acyl carrier protein => NADP+ + Octanoyl ACP n C80ACP | cytosol | 2.3.1.86 | - | -
3 oxoacyl acyl carrier protein synthase n C100 | H + Malonyl acyl carrier protein + Octanoyl ACP n C80ACP => 3 Oxodecanoyl acyl carrier protein + acyl carrier protein + CO2 | cytosol | 2.3.1.86 | fabF [PP_1916] or fabB [PP_4175] or PP_3303 | -
3 oxoacyl acyl carrier protein reductase n C100 | 3 Oxodecanoyl acyl carrier protein + H + Nicotinamide adenine dinucleotide phosphate reduced <=> R 3 Hydroxydecanoyl acyl carrier protein + NADP+ | cytosol | 1.1.1.100, 2.3.1.-, 2.3.1.85 | fabG [PP_1914] | -
3 hydroxyacyl acyl carrier protein dehydratase n C100 | R 3 Hydroxydecanoyl acyl carrier protein => H2O + trans Dec 2 enoyl acyl carrier protein | cytosol | 2.3.1.-, 2.3.1.85, 2.3.1.86 | fabZ [PP_1602] or fabA [PP_4174] | -
enoyl acyl carrier protein reductase NADPH n C100 | H + Nicotinamide adenine dinucleotide phosphate reduced + trans Dec 2 enoyl acyl carrier protein => Decanoyl ACP n C100ACP + NADP+ | cytosol | 2.3.1.86 | - | -
3 oxoacyl acyl carrier protein synthase n C120 | Decanoyl ACP n C100ACP + H + Malonyl acyl carrier protein => 3 Oxododecanoyl acyl carrier protein + acyl carrier protein + CO2 | cytosol | 2.3.1.86 | fabF [PP_1916] or fabB [PP_4175] or PP_3303 | -
3 oxoacyl acyl carrier protein reductase n C120 | 3 Oxododecanoyl acyl carrier protein + H + Nicotinamide adenine dinucleotide phosphate reduced <=> R-3-hydroxydodecanoyl-[acyl-carrier protein] + NADP+ | cytosol | 1.1.1.100, 2.3.1.-, 2.3.1.85 | fabG [PP_1914] | -
3 hydroxyacyl acyl carrier protein dehydratase n C120 | R-3-hydroxydodecanoyl-[acyl-carrier protein] => H2O + trans Dodec 2 enoyl acyl carrier protein | cytosol | 2.3.1.-, 2.3.1.85, 2.3.1.86 | fabA [PP_4174] or fabZ [PP_1602] | -
enoyl acyl carrier protein reductase NADPH n C120 | H + Nicotinamide adenine dinucleotide phosphate reduced + trans Dodec 2 enoyl acyl carrier protein => Dodecanoyl ACP n C120ACP + NADP+ | cytosol | 2.3.1.86 | - | -
3 oxoacyl acyl carrier protein synthase n C140 | Dodecanoyl ACP n C120ACP + H + Malonyl acyl carrier protein => 3 Oxotetradecanoyl acyl carrier protein + acyl carrier protein + CO2 | cytosol | 2.3.1.86 | fabF [PP_1916] or fabB [PP_4175] or PP_3303 | -
3 oxoacyl acyl carrier protein reductase n C140 | 3 Oxotetradecanoyl acyl carrier protein + H + Nicotinamide adenine dinucleotide phosphate reduced <=> R 3 Hydroxytetradecanoyl acyl carrier protein + NADP+ | cytosol | 1.1.1.100, 2.3.1.-, 2.3.1.85 | fabG [PP_1914] | -
3 hydroxyacyl acyl carrier protein dehydratase n C140 | R 3 Hydroxytetradecanoyl acyl carrier protein => H2O + trans Tetradec 2 enoyl acyl carrier protein | cytosol | 2.3.1.-, 2.3.1.85, 2.3.1.86 | fabZ [PP_1602] or fabA [PP_4174] | -
enoyl acyl carrier protein reductase NADPH n C140 | H + Nicotinamide adenine dinucleotide phosphate reduced + trans Tetradec 2 enoyl acyl carrier protein => Myristoyl ACP n C140ACP + NADP+ | cytosol | 2.3.1.86 | - | -
3 oxoacyl acyl carrier protein synthase n C160 | H + Malonyl acyl carrier protein + Myristoyl ACP n C140ACP => 3 Oxohexadecanoyl acyl carrier protein + acyl carrier protein + CO2 | cytosol | 2.3.1.86 | fabF [PP_1916] or fabB [PP_4175] or PP_3303 | -
3 oxoacyl acyl carrier protein reductase n C160 | 3 Oxohexadecanoyl acyl carrier protein + H + Nicotinamide adenine dinucleotide phosphate reduced <=> R 3 hydroxypalmitoyl acyl carrier protein + NADP+ | cytosol | 1.1.1.100, 2.3.1.-, 2.3.1.85 | fabG [PP_1914] | -
3 hydroxyacyl acyl carrier protein dehydratase n C160 | R 3 hydroxypalmitoyl acyl carrier protein => H2O + trans Hexadec 2 enoyl acyl carrier protein | cytosol | 2.3.1.-, 2.3.1.85, 2.3.1.86 | fabZ [PP_1602] or fabA [PP_4174] | -
enoyl acyl carrier protein reductase NADPH n C160 | H + Nicotinamide adenine dinucleotide phosphate reduced + trans Hexadec 2 enoyl acyl carrier protein => NADP+ + Palmitoyl ACP n C160ACP | cytosol | 1.3.1.10 | - | -
3 oxoacyl acyl carrier protein synthase n C180 | H + Malonyl acyl carrier protein + Palmitoyl ACP n C160ACP => 3 Oxooctadecanoyl acyl carrier protein + acyl carrier protein + CO2 | cytosol | 2.3.1.41 | fabB [PP_4175] | -
3 oxoacyl acyl carrier protein reductase n C180 | 3 Oxooctadecanoyl acyl carrier protein + H + Nicotinamide adenine dinucleotide phosphate reduced <=> R 3 Hydroxyoctadecanoyl acyl carrier protein + NADP+ | cytosol | 1.1.1.100 | fabG [PP_1914] | -
3 hydroxyacyl acyl carrier protein dehydratase n C180 | R 3 Hydroxyoctadecanoyl acyl carrier protein => H2O + trans octadec 2 enoyl acyl carrier protein | cytosol | 2.3.1.-, 4.2.1.-, 4.2.1.61 | fabZ [PP_1602] or fabA [PP_4174] | -
enoyl acyl carrier protein reductase NADPH n C180 | H + Nicotinamide adenine dinucleotide phosphate reduced + trans octadec 2 enoyl acyl carrier protein => NADP+ + Octadecanoyl ACP n C180ACP | cytosol | 1.3.1.10 | - | -
fatty acyl ACP hydrolase | H2O + Palmitoyl ACP n C160ACP => acyl carrier protein + H + Hexadecanoate n C160 | cytosol | 3.1.2.14 | PP_0922 | -
fatty acyl ACP hydrolase | H2O + Myristoyl ACP n C140ACP => acyl carrier protein + H + tetradecanoate n C140 | cytosol | 3.1.2.14 | PP_0922 | -
fatty acyl ACP hydrolase | Dodecanoyl ACP n C120ACP + H2O => acyl carrier protein + Dodecanoate n C120 + H | cytosol | 3.1.2.21 | PP_0922 | -
fatty acyl ACP hydrolase | Decanoyl ACP n C100ACP + H2O => acyl carrier protein + Decanoate n C100 + H | cytosol | 3.1.2.21 | PP_0922 | -
trans 2 decenoyl ACP isomerase | trans Dec 2 enoyl acyl carrier protein <=> cis dec 3 enoyl acyl carrier protein n C101 | cytosol | - | fabA [PP_4174] | -
3 oxoacyl acyl carrier protein synthase n C121 | cis dec 3 enoyl acyl carrier protein n C101 + H + Malonyl acyl carrier protein => 3 oxo cis dodec 5 enoyl acyl carrier protein + acyl carrier protein + CO2 | cytosol | 2.3.1.41 | fabB [PP_4175] | -
3 oxoacyl acyl carrier protein reductase n C121 | 3 oxo cis dodec 5 enoyl acyl carrier protein + H + Nicotinamide adenine dinucleotide phosphate reduced => R 3 hydroxy cis dodec 5 enoyl acyl carrier protein + NADP+ | cytosol | 1.1.1.100 | fabG [PP_1914] | -
3 hydroxyacyl acyl carrier protein dehydratase n C121 | R 3 hydroxy cis dodec 5 enoyl acyl carrier protein => H2O + trans 3 cis 5 dodecenoyl acyl carrier protein | cytosol | 4.2.1.61 | fabA [PP_4174] or fabZ [PP_1602] | -
enoyl acyl carrier protein reductase NADPH n C121 | H + Nicotinamide adenine dinucleotide phosphate reduced + trans 3 cis 5 dodecenoyl acyl carrier protein => cis dodec 5 enoyl acyl carrier protein n C121 + NADP+ | cytosol | 1.3.1.10 | - | -
3 oxoacyl acyl carrier protein synthase n C141 | cis dodec 5 enoyl acyl carrier protein n C121 + H + Malonyl acyl carrier protein => 3 oxo cis myristol 7 eoyl acyl carrier protein + acyl carrier protein + CO2 | cytosol | 2.3.1.41 | fabB [PP_4175] | -
3 oxoacyl acyl carrier protein reductase n C141 | 3 oxo cis myristol 7 eoyl acyl carrier protein + H + Nicotinamide adenine dinucleotide phosphate reduced => R 3 hydroxy cis myristol 7 eoyl acyl carrier protein + NADP+ | cytosol | 1.1.1.100 | fabG [PP_1914] | -
3 hydroxyacyl acyl carrier protein dehydratase n C141 | R 3 hydroxy cis myristol 7 eoyl acyl carrier protein => H2O + trans 3 cis 7 myristoleoyl acyl carrier protein | cytosol | 4.2.1.61 | fabA [PP_4174] or fabZ [PP_1602] | -
enoyl acyl carrier protein reductase NADPH n C141 | H + Nicotinamide adenine dinucleotide phosphate reduced + trans 3 cis 7 myristoleoyl acyl carrier protein => NADP+ + cis tetradec 7 enoyl acyl carrier protein n C141 | cytosol | 1.3.1.10 | - | -
3 oxoacyl acyl carrier protein synthase n C161 | H + Malonyl acyl carrier protein + cis tetradec 7 enoyl acyl carrier protein n C141 => 3 oxo cis palm 9 eoyl acyl carrier protein + acyl carrier protein + CO2 | cytosol | 2.3.1.41 | fabB [PP_4175] | -
3 oxoacyl acyl carrier protein reductase n C161 | 3 oxo cis palm 9 eoyl acyl carrier protein + H + Nicotinamide adenine dinucleotide phosphate reduced => R 3 hydroxy cis palm 9 eoyl acyl carrier protein + NADP+ | cytosol | 1.1.1.100 | fabG [PP_1914] | -
3 hydroxyacyl acyl carrier protein dehydratase n C161 | R 3 hydroxy cis palm 9 eoyl acyl carrier protein => H2O + trans 3 cis 9 palmitoleoyl acyl carrier protein | cytosol | 4.2.1.61 | fabA [PP_4174] or fabZ [PP_1602] | -
enoyl acyl carrier protein reductase NADPH n C161 | H + Nicotinamide adenine dinucleotide phosphate reduced + trans 3 cis 9 palmitoleoyl acyl carrier protein => cis hexadec 9 enoyl acyl carrier protein n C161 + NADP+ | cytosol | 1.3.1.10 | - | -
3 oxoacyl acyl carrier protein synthase n C181 | H + cis hexadec 9 enoyl acyl carrier protein n C161 + Malonyl acyl carrier protein => 3 oxo cis vacc 11 enoyl acyl carrier protein + acyl carrier protein + CO2 | cytosol | 2.3.1.179 | fabB [PP_4175] | -
3 oxoacyl acyl carrier protein reductase n C181 | 3 oxo cis vacc 11 enoyl acyl carrier protein + H + Nicotinamide adenine dinucleotide phosphate reduced => R 3 hydroxy cis vacc 11 enoyl acyl carrier protein + NADP+ | cytosol | 1.1.1.100 | fabG [PP_1914] | -
3 hydroxyacyl acyl carrier protein dehydratase n C181 | R 3 hydroxy cis vacc 11 enoyl acyl carrier protein => H2O + trans 3 cis 11 vacceoyl acyl carrier protein | cytosol | 4.2.1.61 | fabZ [PP_1602] or fabA [PP_4174] | -
enoyl acyl carrier protein reductase NADPH n C181 | H + Nicotinamide adenine dinucleotide phosphate reduced + trans 3 cis 11 vacceoyl acyl carrier protein => NADP+ + cis octadec 11 enoyl acyl carrier protein n C181 | cytosol | 1.3.1.10 | - | -
fatty acyl ACP hydrolase | H2O + cis hexadec 9 enoyl acyl carrier protein n C161 => acyl carrier protein + H + Hexadecenoate n C161 | cytosol | 3.1.2.14 | PP_0922 | -
fatty acyl ACP hydrolase | H2O + cis tetradec 7 enoyl acyl carrier protein n C141 => acyl carrier protein + H + tetradecenoate n C141 | cytosol | 3.1.2.14 | PP_0922 | -
Enoyl-[acyl-carrier-protein] reductase (NADH) (n-C12:1) | H + Nicotinamide adenine dinucleotide reduced + trans 3 cis 5 dodecenoyl acyl carrier protein => cis dodec 5 enoyl acyl carrier protein n C121 + NAD+ | cytosol | 1.3.1.9 | PP_4635 | -
fatty acyl ACP hydrolase | H2O + Octanoyl ACP n C80ACP => acyl carrier protein + H + octanoate n C80 | cytosol | 3.1.2.21 | PP_0922 | -
D alanine D alanine ligase reversible | 2 D_Alanine + ATP <=> ADP + D Alanyl D alanine + H + Phosphate | cytosol | 6.3.2.4 | ddlA [PP_4346] or ddlB [PP_1339] | -
UDP N acetylmuramoyl L alanyl D glutamyl meso 2 6 diaminopimeloyl D alanyl D alanine synthetase | D Alanyl D alanine + ATP + UDP N acetylmuramoylL alanyl D gamma glutamyl meso 2 6 diaminopimelate => ADP + H + Phosphate + UDP N acetylmuramoylL alanyl D glutamyl meso 2 6 diaminopimeloyl D alanyl D alanine | cytosol | 6.3.2.10 | murF [PP_1333] | -
phospho N acetylmuramoyl pentapeptide transferase meso 2 6 diaminopimelate | Undecaprenyl_phosphate + UDP N acetylmuramoylL alanyl D glutamyl meso 2 6 diaminopimeloyl D alanyl D alanine => Undecaprenyl diphospho N acetylmuramoylL alanyl D glutamyl meso 2 6 diaminopimeloyl D alanyl D alanine + UMP | cytosol | 2.7.8.13 | mraY [PP_1334] | -
UDP N acetylglucosamine N acetylmuramyl pentapeptide pyrophosphoryl undecaprenol N acetylglucosamine transferase | UDP N acetyl D glucosamine + Undecaprenyl diphospho N acetylmuramoylL alanyl D glutamyl meso 2 6 diaminopimeloyl D alanyl D alanine => H + Undecaprenyl diphospho N acetylmuramoyl N acetylglucosamineL ala D glu meso 2 6 diaminopimeloyl D ala D ala + UDP | cytosol | 2.4.1.227 | murG [PP_1337] | -
Ethanolamine ammonia lyase | Ethanolamine => Acetaldehyde + Ammonium | cytosol | 4.3.1.7 | eutB [PP_0543] and eutC [PP_0542] | -
glucosamine 1 phosphate N acetyltransferase | Acetyl_CoA + D Glucosamine 1 phosphate => N Acetyl D glucosamine 1 phosphate + Coenzyme_A + H | cytosol | 2.3.1.157, 2.3.1.4 | glmU [PP_5411] | -
UDP N acetylglucosamine diphosphorylase | N Acetyl D glucosamine 1 phosphate + H + UTP => Diphosphate + UDP N acetyl D glucosamine | cytosol | 2.7.7.23 | glmU [PP_5411] | -
UDP N acetylglucosamineundecaprenylphosphate N acetylglucosamine 1 phosphate transferase | UDP N acetyl D glucosamine + Undecaprenyl_phosphate => UMP + Undecaprenyl diphospho N acetyl glucosamine | cytosol | - | wbpL [PP_1804] | -
UDP N acetylglucosamine 2 epimerase | UDP N acetyl D glucosamine <=> UDP N acetyl D mannosamine | cytosol | 5.1.3.14 | rffE [PP_1811] | -
UDP N acetylglucosamine 1 carboxyvinyltransferase | Phosphoenolpyruvate + UDP N acetyl D glucosamine => Phosphate + UDP N acetyl 3 O 1 carboxyvinyl D glucosamine | cytosol | 2.5.1.7 | murA [PP_0964] | -
UDP N acetylenolpyruvoylglucosamine reductase | H + Nicotinamide adenine dinucleotide phosphate reduced + UDP N acetyl 3 O 1 carboxyvinyl D glucosamine => NADP+ + UDP N acetylmuramate | cytosol | 1.3.1.98 | murB [PP_1904] or glcD [PP_3745] | -
UDP N acetylmuramoyl L alanine synthetase | L_Alanine + ATP + UDP N acetylmuramate => ADP + H + Phosphate + UDP N acetylmuramoylL alanine | cytosol | 6.3.2.8 | murC [PP_1338] or mpl [PP_0547] | -
UDP N acetylmuramoyl L alanyl D glutamate synthetase | ATP + D_Glutamate + UDP N acetylmuramoylL alanine => ADP + H + Phosphate + UDP N acetylmuramoylL alanyl D glutamate | cytosol | 6.3.2.9 | murD [PP_1335] | -
UDP N acetylmuramoyl L alanyl D glutamyl meso 2 6 diaminopimelate synthetase | meso 2 6 Diaminoheptanedioate + ATP + UDP N acetylmuramoylL alanyl D glutamate => ADP + H + Phosphate + UDP N acetylmuramoylL alanyl D gamma glutamyl meso 2 6 diaminopimelate | cytosol | 6.3.2.13 | murE [PP_1332] | -
fatty acid CoA ligase decanoate transport via vectoral Co A coupling | ATP [cytosol] + Coenzyme_A [cytosol] + Decanoate n C100 [periplasm] + H [periplasm] => AMP [cytosol] + Decanoyl CoA n C100CoA [cytosol] + H [cytosol] + Diphosphate [cytosol] | several | - | (fadD-I [PP_4549] or fadD-II [PP_4550]) or PP_2213 | -
fatty acid CoA thioesterase decanoate | Decanoyl CoA n C100CoA + H2O => Coenzyme_A + Decanoate n C100 + H | cytosol | 3.1.2.2 | tesB [PP_4762] | -
fatty acid CoA ligase dodecanoate transport via vectoral Co A coupling | ATP [cytosol] + Coenzyme_A [cytosol] + Dodecanoate n C120 [periplasm] + H [periplasm] => AMP [cytosol] + Dodecanoyl CoA n C120CoA [cytosol] + H [cytosol] + Diphosphate [cytosol] | several | - | (fadD-I [PP_4549] or fadD-II [PP_4550]) or PP_2213 | -
fatty acid CoA thioesterase dodecanoate | Dodecanoyl CoA n C120CoA + H2O => Coenzyme_A + Dodecanoate n C120 + H | cytosol | 3.1.2.2 | tesB [PP_4762] | -
fatty acid CoA ligase tetradecanoate transport via vectoral Co A coupling | ATP [cytosol] + Coenzyme_A [cytosol] + H [periplasm] + tetradecanoate n C140 [periplasm] => AMP [cytosol] + H [cytosol] + Diphosphate [cytosol] + Tetradecanoyl CoA n C140CoA [cytosol] | several | - | (fadD-I [PP_4549] or fadD-II [PP_4550]) or PP_2213 | -
fatty acid CoA thioesterase tetradecanoate | H2O + Tetradecanoyl CoA n C140CoA => Coenzyme_A + H + tetradecanoate n C140 | cytosol | 3.1.2.2 | tesB [PP_4762] | -
fatty acid CoA ligase tetradecenoate transport via vectoral Co A coupling | ATP [cytosol] + Coenzyme_A [cytosol] + H [periplasm] + tetradecenoate n C141 [periplasm] => AMP [cytosol] + H [cytosol] + Diphosphate [cytosol] + Tetradecenoyl CoA n C141CoA [cytosol] | several | - | (fadD-I [PP_4549] or fadD-II [PP_4550]) or PP_2213 | -
fatty acid CoA thioesterase tetradecenoate | H2O + Tetradecenoyl CoA n C141CoA => Coenzyme_A + H + tetradecenoate n C141 | cytosol | - | tesB [PP_4762] | -
fatty acid CoA ligase hexadecanoate transport via vectoral Co A coupling | ATP [cytosol] + Coenzyme_A [cytosol] + H [periplasm] + Hexadecanoate n C160 [periplasm] => AMP [cytosol] + H [cytosol] + Palmitoyl CoA n C160CoA [cytosol] + Diphosphate [cytosol] | several | - | (fadD-I [PP_4549] or fadD-II [PP_4550]) or PP_2213 | -
fatty acid CoA thioesterase hexadecanoate | H2O + Palmitoyl CoA n C160CoA => Coenzyme_A + H + Hexadecanoate n C160 | cytosol | 3.1.2.2, 3.1.2.22 | estP [PP_0418] or tesB [PP_4762] | -
fatty acid CoA ligase hexadecenoate transport via vectoral Co A coupling | ATP [cytosol] + Coenzyme_A [cytosol] + H [periplasm] + Hexadecenoate n C161 [periplasm] => AMP [cytosol] + H [cytosol] + Hexadecenoyl CoA n C161CoA [cytosol] + Diphosphate [cytosol] | several | - | (fadD-I [PP_4549] or fadD-II [PP_4550]) or PP_2213 | -
fatty acid CoA thioesterase hexadecenoate | H2O + Hexadecenoyl CoA n C161CoA => Coenzyme_A + H + Hexadecenoate n C161 | cytosol | - | tesB [PP_4762] | -
fatty acid CoA ligase octadecanoate transport via vectoral Co A coupling | ATP [cytosol] + Coenzyme_A [cytosol] + H [periplasm] + octadecanoate n C180 [periplasm] => AMP [cytosol] + H [cytosol] + Diphosphate [cytosol] + Stearoyl CoA n C180CoA [cytosol] | several | - | (fadD-I [PP_4549] or fadD-II [PP_4550]) or PP_2213 | -
fatty acid CoA thioesterase octadecanoate | H2O + Stearoyl CoA n C180CoA => Coenzyme_A + H + octadecanoate n C180 | cytosol | 3.1.2.2 | tesB [PP_4762] | -
fatty acid CoA ligase octadecenoate transport via vectoral Co A coupling | ATP [cytosol] + Coenzyme_A [cytosol] + H [periplasm] + octadecenoate n C181 [periplasm] => AMP [cytosol] + H [cytosol] + Octadecenoyl CoA n C181CoA [cytosol] + Diphosphate [cytosol] | several | - | (fadD-I [PP_4549] or fadD-II [PP_4550]) or PP_2213 | -
fatty acid CoA thioesterase octadecenoate | H2O + Octadecenoyl CoA n C181CoA => Coenzyme_A + H + octadecenoate n C181 | cytosol | - | tesB [PP_4762] | -
fatty acid CoA ligase hexanoate transport via vectoral Co A coupling | ATP [cytosol] + Coenzyme_A [cytosol] + H [periplasm] + Hexanoate n C60 [periplasm] => AMP [cytosol] + H [cytosol] + Hexanoyl CoA n C60CoA [cytosol] + Diphosphate [cytosol] | several | - | (fadD-I [PP_4549] or fadD-II [PP_4550]) or PP_2213 | -
fatty acid CoA thioesterase hexanoate | H2O + Hexanoyl CoA n C60CoA => Coenzyme_A + H + Hexanoate n C60 | cytosol | - | tesB [PP_4762] | -
fatty acid CoA ligase octanoate transport via vectoral Co A coupling | ATP [cytosol] + Coenzyme_A [cytosol] + H [periplasm] + octanoate n C80 [periplasm] => AMP [cytosol] + H [cytosol] + Octanoyl CoA n C80CoA [cytosol] + Diphosphate [cytosol] | several | - | (fadD-I [PP_4549] or fadD-II [PP_4550]) or PP_2213 | -
fatty acid CoA thioesterase octanoate | H2O + Octanoyl CoA n C80CoA => Coenzyme_A + H + octanoate n C80 | cytosol | - | tesB [PP_4762] | -
glucose 1 phosphate thymidylyltransferase | dTTP + D Glucose 1 phosphate + H => dTDPglucose + Diphosphate | cytosol | 2.7.7.24 | rfbA [PP_1783] | -
dTDPglucose 4 6 dehydratase | dTDPglucose => dTDP 4 dehydro 6 deoxy D glucose + H2O | cytosol | 4.2.1.46 | rffG [PP_1785] | -
dTDP 4 dehydrorhamnose 3 5 epimerase | dTDP 4 dehydro 6 deoxy D glucose => dTDP 4 dehydro 6 deoxyL mannose | cytosol | 5.1.3.13 | rmlC [PP_0265] or rfbC [PP_1782] | -
dTDP 4 dehydrorhamnose reductase | dTDP 4 dehydro 6 deoxyL mannose + H + Nicotinamide adenine dinucleotide phosphate reduced => dTDPL_rhamnose + NADP+ | cytosol | 1.1.1.133 | rfbD [PP_1784] or PP_0500 | -
UTP glucose 1 phosphate uridylyltransferase irreversible | D Glucose 1 phosphate + H + UTP => Diphosphate + UDPglucose | cytosol | 2.7.7.64, 2.7.7.9 | galU [PP_3821] | -
glutamine fructose 6 phosphate transaminase | D Fructose 6 phosphate + L_Glutamine => D Glucosamine 6 phosphate + L_Glutamate | cytosol | 2.6.1.16 | glmS [PP_5409] | -
phosphoglucosamine mutase | D Glucosamine 1 phosphate <=> D Glucosamine 6 phosphate | cytosol | 5.4.2.10 | glmM [PP_4716] or algC [PP_5288] | -
glutamate racemase | D_Glutamate <=> L_Glutamate | cytosol | 5.1.1.3 | murI [PP_0736] | -
GDP D mannose dehydratase | GDP D mannose => GDP 4 dehydro 6 deoxy D mannose + H2O | cytosol | 4.2.1.47 | gmd [PP_1799] | -
mannose 1 phosphate guanylyltransferase GDP | GDP + H + D Mannose 1 phosphate => GDP D mannose + Phosphate | cytosol | 2.7.7.22 | algA [PP_1277] or PP_1776 | -
myo inositol 1 phosphatase | H2O + 1D myo Inositol 1 phosphate => myo_Inositol + Phosphate | cytosol | 3.1.3.25 | suhB [PP_0838] | -
undecaprenyl diphosphatase | H2O + Undecaprenyl_diphosphate => H + Phosphate + Undecaprenyl_phosphate | cytosol | - | uppP [PP_2862] | -
undecaprenol phosphate galactosephosphotransferase | Undecaprenyl_phosphate + UDPgalactose => Undecaprenyl diphosphate galactose + UMP | cytosol | - | wbpL [PP_1804] | -
undecaprenyl diphosphatase periplasm | H2O + Undecaprenyl_diphosphate => H + Phosphate + Undecaprenyl_phosphate | periplasm | - | uppP [PP_2862] | -